Bacteroides caccae ATCC 43185 (hariszaf/metabolic_toy_model): Vitamin B2 metabolism
Organism: Bacteroides caccae ATCC 43185
13 reactions and 12 genes.

1. 3,4-Dihydroxy-2-butanone-4-phosphate synthase, EC 4.1.99.12
   D-ribulose 5-phosphate(2-) => 3,4-dihydroxy-2-butanone 4-phosphate + Formate + H+  (cytoplasm)
   Genes: 411901.7.peg.2471

2. riboflavin synthase, EC 2.5.1.78, 2.5.1.9
   4-(1-D-Ribitylamino)-5-aminouracil + 3,4-dihydroxy-2-butanone 4-phosphate => 6,7-Dimethyl-8-(1-D-ribityl)lumazine + 2 H2O + phosphate  (cytoplasm)
   Genes: 411901.7.peg.1740

3. riboflavin synthase, EC 2.5.1.9
   2 6,7-Dimethyl-8-(1-D-ribityl)lumazine => 4-(1-D-Ribitylamino)-5-aminouracil + Riboflavin  (cytoplasm)
   Genes: 411901.7.peg.2425

4. Riboflavin Kinase, EC 2.7.1.26
   ATP + Riboflavin => ADP + FMN + H+  (cytoplasm)
   Genes: 411901.7.peg.291

5. FMN Adenylyltransferase, EC 2.7.7.2
   ATP + FMN + H+ => FAD + Diphosphate  (cytoplasm)
   Genes: 411901.7.peg.291

6. FMN reductase, EC 1.5.1.-, 1.5.1.38, 1.5.1.39
   FMN + H+ + NADPH => Reduced FMN + NADP+  (cytoplasm)
   Genes: 411901.7.peg.2859

7. Ferroxidase, EC 1.16.3.1
   4 Fe2+ + 4 H+ + O2 => 4 Fe3+ + 2 H2O  (cytoplasm)
   Genes: 411901.7.peg.2006

8. GTP cyclohydrolase II
   GTP + 3 H2O => 2,5-Diamino-6-hydroxy-4-(5-phosphoribosylamino)-pyrimidine + Formate + 2 H+ + Diphosphate  (cytoplasm)
   Genes: 411901.7.peg.2471

9. diaminohydroxyphosphoribosylaminopyrimidine deaminase
   2,5-Diamino-6-hydroxy-4-(5-phosphoribosylamino)-pyrimidine + H2O + H+ => 5-Amino-6-(5-phosphoribosylamino)uracil + Ammonium  (cytoplasm)
   Genes: 411901.7.peg.3073

10. 5-amino-6-(5-phosphoribosylamino)uracil reductase, EC 1.1.1.193
   5-Amino-6-(5-phosphoribosylamino)uracil + H+ + NADPH => 5-Amino-6-(5-phosphoribitylamino)uracil + NADP+  (cytoplasm)
   Genes: 411901.7.peg.3073

11. pyrimidine phosphatase, EC 3.1.3.-, 3.1.3.104
   5-Amino-6-(5-phosphoribitylamino)uracil + H2O => 4-(1-D-Ribitylamino)-5-aminouracil + phosphate  (cytoplasm)

12. GTP diphosphokinase, EC 2.7.6.5
   ATP + GTP => AMP + Guanosine 3-diphosphate 5-triphosphate + H+  (cytoplasm)
   Genes: 411901.7.peg.1578 or 411901.7.peg.750

13. 5-Nucleotidase (dTMP), EC 3.1.3.35, 3.1.3.5, 3.1.3.89
   H2O + NMN => phosphate + N-Ribosylnicotinamide  (cytoplasm)
   Genes: 411901.7.peg.1006 or (411901.7.peg.323 and 411901.7.peg.324)

Genes: 411901.7.peg.3073, 411901.7.peg.2471, 411901.7.peg.2006, 411901.7.peg.291, 411901.7.peg.2859, 411901.7.peg.1578, 411901.7.peg.750, 411901.7.peg.1006, 411901.7.peg.323, 411901.7.peg.324, 411901.7.peg.1740, 411901.7.peg.2425